glycolate and glyoxylate degradation II in an organism or community that the file does not name
Subsystem of Oscillatoria-nigro-viridis (paromita98/RECONSTRUCTION-OF-GENOME-SCALE-METABOLIC-MODEL), a genome-scale metabolic model of an organism or community that the file does not name. It holds 3 reactions and 2 genes.

reaction | equation | compartment | EC | gene rule | PMID
rxn08655_c0: Glycolate oxidase | Glycolate + Ubiquinone-8 → Glyoxalate + Ubiquinol-8 | cytosol | 1.1.99.14 | NC_019729_1_5627731_5629074 and NC_019729_1_765682_764438 | -
rxn11933_c0: Glycolate:(FAD) 2-oxidoreductase | H+ + FAD + Glycolate → Glyoxalate + FADH2 | cytosol | 1.1.99.14 | NC_019729_1_5627731_5629074 and NC_019729_1_765682_764438 | -
rxn34300_c0: Glycolate dehydrogenase (NAD) | NAD + Glycolate → H+ + Glyoxalate + NADH | cytosol | 1.1.99.14 | NC_019729_1_5627731_5629074 and NC_019729_1_765682_764438 | -